Phospholipid Biosynthesis CL(16:1(9Z)/14:0/14:0/18:1(9Z)) (SMP0001433, PW001417)

Organism: Escherichia coli
Category: Metabolite Pathway / Metabolic

Summary:
Phospholipids are membrane components in E. coli. The major phospholipids of E. coli are phosphatidylethanolamine, phosphatidylglycerol, and cardiolipin. All phospholipids contain sn-glycerol-3-phosphate esterified with fatty acids at the sn-1 and sn-2 positions. The reaction starts from a glycerone phosphate (dihydroxyacetone phosphate) produced in glycolysis. The glycerone phosphate is transformed into an sn-glycerol 3-phosphate (glycerol 3 phosphate) by NADPH-driven glycerol-3-phosphate dehydrogenase. sn-Glycerol 3-phosphate is transformed to a 1-acyl-sn-glycerol 3-phosphate (lysophosphatidic acid). This can be achieved by an sn-glycerol-3-phosphate acyltransferase that interacts either with a long-chain acyl-CoA or with an acyl-[acp]. The 1-acyl-sn-glycerol 3-phosphate is transformed into a 1,2-diacyl-sn-glycerol 3-phosphate (phosphatidic acid) through a 1-acylglycerol-3-phosphate O-acyltransferase. This compound is then converted into a CPD-diacylglycerol through a CTP phosphatidate cytididyltransferase. CPD-diacylglycerol can be transformed either into an L-1-phosphatidylserine or an L-1-phosphatidylglycerol-phosphate through a phosphatidylserine synthase or a phosphatidylglycerophosphate synthase, respectively. The L-1-phosphatidylserine transforms into L-1-phosphatidylethanolamine through a phosphatidylserine decarboxylase. On the other hand, L-1-phosphatidylglycerol-phosphate gets transformed into an L-1-phosphatidyl-glycerol through a phosphatidylglycerophosphatase. These 2 products combine to produce a cardiolipin and an ethanolamine. The L-1 phosphatidyl-glycerol can also interact with cardiolipin synthase resulting in a glycerol and a cardiolipin.

Reactions:
1. Dihydroxyacetone phosphate + Hydrogen Ion + NADPH => NADP + Glycerol 3-phosphate; catalyst: glycerol-3-phosphate dehydrogenase (aerobic) (gpsA); EC 1.1.1.94
2. Acyl carrier protein (acpP) + Glycerol 3-phosphate => Acyl carrier protein (acpP) + LPA(18:1(9Z)/0:0); catalyst: Glycerol-3-phosphate acyltransferase (plsB)
3. LPA(18:1(9Z)/0:0) + Stearoyl-CoA => Coenzyme A + DG(19:1(9Z)/18:1(9Z)/0:0); catalyst: 1-acyl-sn-glycerol-3-phosphate acyltransferase (plsC)
4. Cytidine triphosphate + Hydrogen Ion + DG(19:1(9Z)/18:1(9Z)/0:0) => CDP-DG(19:1(9Z)/18:1(9Z)) + Pyrophosphate; catalyst: Phosphatidate cytidylyltransferase (cdsA)
5. CDP-DG(19:1(9Z)/18:1(9Z)) + Glycerol 3-phosphate => Cytidine monophosphate + Hydrogen Ion + PGP(18:1(9Z)/18:1(9Z)); catalyst: CDP-diacylglycerol--glycerol-3-phosphate 3-phosphatidyltransferase (pgsA)
6. CDP-DG(19:1(9Z)/18:1(9Z)) + L-Serine => Cytidine monophosphate + Hydrogen Ion + PS(19:iso/18:1(9Z)); catalyst: CDP-diacylglycerol--serine O-phosphatidyltransferase (pssA)
7. Acyl carrier protein (acpP) + LPA(18:1(9Z)/0:0) => Acyl carrier protein (acpP) + DG(19:1(9Z)/18:1(9Z)/0:0); catalyst: 1-acyl-sn-glycerol-3-phosphate acyltransferase (plsC)
8. Octadecenoyl-CoA (N-C18:1CoA) + Glycerol 3-phosphate => Coenzyme A + LPA(18:1(9Z)/0:0); catalyst: Glycerol-3-phosphate acyltransferase (plsB)
9. Water + PGP(14:0/14:0) => PG(14:0/14:0) + Phosphate; catalyst: phosphatidylglycerophosphatase (pgpB, pgpA)
10. PG(14:0/14:0) => Glycerol + CL(14:0/14:0/14:0/14:0); catalyst: cardiolipin synthase (clsB, clsA)
11. Hydrogen ion + PS(16:1(9Z)/18:1(9Z)) => Carbon dioxide + PE(16:1(9Z)/18:1(9Z)); catalyst: Phosphatidylserine decarboxylase proenzyme (psd)
12. PG(14:0/14:0) + PE(16:1(9Z)/18:1(9Z)) => Ethanolamine + CL(16:1(9Z)/14:0/14:0/18:1(9Z)); catalyst: cardiolipin synthase c (clsC)

Linked pathways:
glycolysis and pyruvate dehydrogenase (SMP00807)

Proteins:
1-acyl-sn-glycerol-3-phosphate acyltransferase (plsC, P26647); Cardiolipin synthase (clsA, P0A6H8); Glycerol-3-phosphate dehydrogenase [NAD(P)+] (gpsA, P0A6S7); Phosphatidylglycerophosphatase A (pgpA, P18200); CDP-diacylglycerol--serine O-phosphatidyltransferase (pssA, P23830); Putative cardiolipin synthase ybhO (clsB, P0AA84); Acyl carrier protein (acpP, P0A6A8); Glycerol-3-phosphate acyltransferase (plsB, P0A7A7); CDP-diacylglycerol--glycerol-3-phosphate 3-phosphatidyltransferase (pgsA, P0ABF8); cardiolipin synthase c (clsC, P75919); Phosphatidate cytidylyltransferase (cdsA, P0ABG1); Phosphatidylserine decarboxylase proenzyme (psd, P0A8K1); Phosphatidylglycerophosphatase B (pgpB, P0A924)

Metabolites:
CDP-DG(19:1(9Z)/18:1(9Z)); CL(14:0/14:0/14:0/14:0); CL(16:1(9Z)/14:0/14:0/18:1(9Z)); Carbon dioxide; Coenzyme A; Cytidine monophosphate; Cytidine triphosphate; DG(19:1(9Z)/18:1(9Z)/0:0); Dihydroxyacetone phosphate; Ethanolamine; Glycerol; Glycerol 3-phosphate; Hydrogen Ion; Hydrogen ion; L-Serine; LPA(18:1(9Z)/0:0); NADP; NADPH; Octadecenoyl-CoA (N-C18:1CoA); PE(16:1(9Z)/18:1(9Z)); PG(14:0/14:0); PGP(14:0/14:0); PGP(18:1(9Z)/18:1(9Z)); PS(16:1(9Z)/18:1(9Z)); PS(19:iso/18:1(9Z)); Phosphate; Pyrophosphate; Stearoyl-CoA; Water

References:
PMID 26443744, PMID 8041620, PMID 9278503, PMID 16738553, PMID 10074094, PMID 6251087, PMID 6997313, PMID 1557036, PMID 2995358, PMID 2002065, PMID 9205837, PMID 3042771, PMID 7610040, PMID 3003065, PMID 8195097, PMID 9097040, PMID 2846511, PMID 8940025